EMBL GEMs Helicobacter apodemus MIT 03 7007: Folate biosynthesis
Organism: Helicobacter apodemus MIT 03 7007
3 reactions and 2 genes.
The model file names no subsystems; reactions are grouped by the subsystem or pathway that their identifiers have in BiGG, VMH, KEGG or MetaCyc, so a group may be only a fragment of its pathway.

1. Dihydroneopterin aldolase
   Dihydroneopterin -> Glycolaldehyde + 2 Amino 4 hydroxy 6 hydroxymethyl 7 8 dihydropteridine  (cytosol)

2. Dihydropteroate synthase
   4-Aminobenzoate + 2 Amino 4 hydroxy 6 hydroxymethyl 7 8 dihydropteridine -> Dihydropteroate + H2O  (cytosol)
   Genes: WP_034554523.1

3. PABB, EC 2.6.1.85
   Chorismate + Ammonium -> 4-amino-4-deoxychorismate + H2O  (cytosol)
   Genes: WP_034554512.1

Genes: WP_034554523.1, WP_034554512.1